Peptidoglycan biosynthesis in an organism or community that the file does not name
Subsystem of Aliivibrio_sp_S50_bc45_testmultiplegenomes (TheMEMOLab/SalmonMicrobialGenomeAtlas_SMGA), a genome-scale metabolic model of an organism or community that the file does not name. It holds 7 reactions and 5 genes.
The model file names no subsystems; reactions are grouped by the subsystem or pathway that their identifiers have in BiGG, VMH, KEGG or MetaCyc, so a group may be only a fragment of its pathway.

- ATP + D-Alanyl-D-alanine + UDP-N-acetylmuramoyl-L-alanyl-gamma-D-glutamyl-L-lysine => H+ + ADP + Phosphate + UDP-N-acetylmuramoyl-L-alanyl-gamma-D-glutamyl-L-lysyl-D-alanyl-D-alanine in the cytosol. UDP N acetylmuramoyl L alanyl D glutamyl L lysine alanyl D alanine (EC 6.3.2.10), encoded by Aliivibrio_sp._S50_bc45__testmultiplegenomes.RAST.CDS.910.
- UDP-N-acetylmuramoyl-L-alanyl-gamma-D-glutamyl-L-lysyl-D-alanyl-D-alanine + Undecaprenyl phosphate <=> UMP + Undecaprenyl-diphospho-N-acetylmuramoyl-L-alanyl-gamma-D-glutamyl-L-lysyl-D-alanyl-D-alanine in the cytosol. UDPMurAcoyl L Ala D gamma Glu L Lys D Ala D Ala undecaprenyl phosphate phospho N acetylmuramoyl pentapeptide transferase (EC 2.7.8.13), encoded by Aliivibrio_sp._S50_bc45__testmultiplegenomes.RAST.CDS.911.
- UDP-N-acetyl-D-glucosamine + Undecaprenyl-diphospho-N-acetylmuramoyl-L-alanyl-gamma-D-glutamyl-L-lysyl-D-alanyl-D-alanine <=> UDP + Undecaprenyl-diphospho-N-acetylmuramoyl-(N-acetylglucosamine)-L-alanyl-gamma-D-glutamyl-L-lysyl-D-alanyl-D-alanine in the cytosol. UDP N acetyl D glucosamine N acetyl alpha D muramyloyl L Ala gamma D Glu L Lys D Ala D Ala diphosphoundecaprenol 4 beta N acetylglucosaminlytransferase (EC 2.4.1.227), encoded by Aliivibrio_sp._S50_bc45__testmultiplegenomes.RAST.CDS.914.
- ATP + Ammonium + Undecaprenyl-diphospho-N-acetylmuramoyl-(N-acetylglucosamine)-L-alanyl-gamma-D-glutamyl-L-lysyl-D-alanyl-D-alanine => H+ + ADP + Phosphate + Undecaprenyl-diphospho-N-acetylmuramoyl-(N-acetylglucosamine)-L-alanyl-D-isoglutaminyl-L-lysyl-D-alanyl-D-alanine in the cytosol. Undecaprenyl diphospho N acetylmuramoyl N acetylglucosamine L alanyl gamma D glutamyl L lysyl D alanyl D alanine ammonia ligase ADP forming (EC 6.3.5.-), encoded by Aliivibrio_sp._S50_bc45__testmultiplegenomes.RAST.CDS.624.
- UDP-N-acetylmuramoyl-L-alanyl-D-glutamyl-meso-2,6-diaminopimeloyl-D-alanyl-D-alanine + Undecaprenyl phosphate <=> UMP + Undecaprenyl-diphospho-N-acetylmuramoyl-L-alanyl-D-glutamyl-meso-2,6-diaminopimeloyl-D-alanyl-D-alanine in the cytosol. UDP N acetylmuramoyl L alanyl gamma D glutamyl meso 2 6 diaminopimeloyl D alanyl D alanine undecaprenyl phosphate phospho N acetylmuramoyl pentapeptide transferase (EC 2.7.8.13), encoded by Aliivibrio_sp._S50_bc45__testmultiplegenomes.RAST.CDS.911.
- UDP-N-acetyl-D-glucosamine + Undecaprenyl-diphospho-N-acetylmuramoyl-L-alanyl-D-glutamyl-meso-2,6-diaminopimeloyl-D-alanyl-D-alanine <=> UDP + Undecaprenyl-diphospho-N-acetylmuramoyl-(N-acetylglucosamine)-L-ala-D-glu-meso-2,6-diaminopimeloyl-D-ala-D-ala in the cytosol. UDP N acetyl D glucosamine undecaprenyl diphospho N acetylmuramoyl L alanyl gamma D glutamyl meso 2 6 diaminopimeloyl D alanyl D alanine 4 beta N acetylglucosaminlytransferase (EC 2.4.1.227), encoded by Aliivibrio_sp._S50_bc45__testmultiplegenomes.RAST.CDS.914.
- H2O + Undecaprenyl diphosphate => 2 H+ + Phosphate + Undecaprenyl phosphate in the cytosol. undecaprenyl diphosphate phosphohydrolase (EC 3.6.1.27), encoded by Aliivibrio_sp._S50_bc45__testmultiplegenomes.RAST.CDS.200.